2-Oxocarboxylic acid metabolism - Niabella insulamsoli
KEGG pathway nij01210
Organism: Niabella insulamsoli (Prokaryotes > Bacteria > Bacteroidota > Niabella)
The steps and any description are KEGG's general ones. This genome's genes are matched to them by orthology.
Only part of this genome's gene assignments is listed here.
Class: Pathway map

## Valine/isoleucine biosynthesis, pyruvate => valine / 2-oxobutanoate => isoleucine (module M00019, complete in this genome)
1. Pyruvate => (S)-2-Acetolactate. (S)-2-Acetolactate + CO2 <=> 2 Pyruvate (R00226, EC 2.2.1.6). Catalysed by acetolactate synthase I/III small subunit: ilvN (ABDK00_003825).
2. (S)-2-Acetolactate <=> 3-Hydroxy-3-methyl-2-oxobutanoic acid (R05071, EC 1.1.1.86). Catalysed by ketol-acid reductoisomerase: ilvC (ABDK00_003815).
3. 3-Hydroxy-3-methyl-2-oxobutanoic acid => (R)-2,3-Dihydroxy-3-methylbutanoate. (R)-2,3-Dihydroxy-3-methylbutanoate + NADP+ <=> 3-Hydroxy-3-methyl-2-oxobutanoic acid + NADPH + H+ (R04440, EC 1.1.1.86). Catalysed by ketol-acid reductoisomerase: ilvC.
- Alternative to steps 2-3: (S)-2-Acetolactate => (R)-2,3-Dihydroxy-3-methylbutanoate. (R)-2,3-Dihydroxy-3-methylbutanoate + NADP+ <=> (S)-2-Acetolactate + NADPH + H+ (R04439, EC 1.1.1.86). Catalysed by ketol-acid reductoisomerase: ilvC.
4. (R)-2,3-Dihydroxy-3-methylbutanoate => 3-Methyl-2-oxobutanoic acid. (R)-2,3-Dihydroxy-3-methylbutanoate <=> 3-Methyl-2-oxobutanoic acid + H2O (R04441, EC 4.2.1.9). Catalysed by dihydroxy-acid dehydratase: ilvD (ABDK00_003840).
5. 3-Methyl-2-oxobutanoic acid <=> L-Valine. Reaction R01214.
6. New starting compound: 2-Oxobutanoate => (S)-2-Aceto-2-hydroxybutanoate. Pyruvate + 2-Oxobutanoate <=> (S)-2-Aceto-2-hydroxybutanoate + CO2 (R08648, EC 2.2.1.6). Catalysed by acetolactate synthase I/III small subunit: ilvN.
7. (S)-2-Aceto-2-hydroxybutanoate <=> (R)-3-Hydroxy-3-methyl-2-oxopentanoate (R05069, EC 1.1.1.86). Catalysed by ketol-acid reductoisomerase: ilvC.
8. (R)-3-Hydroxy-3-methyl-2-oxopentanoate => (R)-2,3-Dihydroxy-3-methylpentanoate. (R)-2,3-Dihydroxy-3-methylpentanoate + NADP+ <=> (R)-3-Hydroxy-3-methyl-2-oxopentanoate + NADPH + H+ (R05068, EC 1.1.1.86). Catalysed by ketol-acid reductoisomerase: ilvC.
9. (R)-2,3-Dihydroxy-3-methylpentanoate => (S)-3-Methyl-2-oxopentanoic acid. (R)-2,3-Dihydroxy-3-methylpentanoate <=> (S)-3-Methyl-2-oxopentanoic acid + H2O (R05070, EC 4.2.1.9). Catalysed by dihydroxy-acid dehydratase: ilvD.
10. (S)-3-Methyl-2-oxopentanoic acid <=> L-Isoleucine. Reaction R02199.

## Isoleucine biosynthesis, pyruvate => 2-oxobutanoate (module M00535, complete in this genome)
1. Pyruvate => (R)-2-Methylmalate. Reaction R07399.
2. (R)-2-Methylmalate => 2-Methylmaleate. (R)-2-Methylmalate <=> 2-Methylmaleate + H2O (R03896, EC 4.2.1.35). Catalysed by 3-isopropylmalate/(R)-2-methylmalate dehydratase large subunit: leuC (ABDK00_010030); 3-isopropylmalate/(R)-2-methylmalate dehydratase small subunit: leuD (ABDK00_010035).
3. 2-Methylmaleate => D-erythro-3-Methylmalate. 2-Methylmaleate + H2O <=> D-erythro-3-Methylmalate (R03898, EC 4.2.1.35). Catalysed by 3-isopropylmalate/(R)-2-methylmalate dehydratase large subunit: leuC; 3-isopropylmalate/(R)-2-methylmalate dehydratase small subunit: leuD.
4. D-erythro-3-Methylmalate => 2-Oxobutanoate. 2-Oxobutanoate + CO2 + NADH + H+ <=> D-erythro-3-Methylmalate + NAD+ (R00994, EC 1.1.1.85). Catalysed by 3-isopropylmalate dehydrogenase: leuB (ABDK00_010050).

## Leucine biosynthesis, 2-oxoisovalerate => 2-oxoisocaproate (module M00432, complete in this genome)
1. 3-Methyl-2-oxobutanoic acid + Acetyl-CoA => alpha-Isopropylmalate. Reaction R01213.
2. alpha-Isopropylmalate => (2R,3S)-3-Isopropylmalate. alpha-Isopropylmalate <=> 2-Isopropylmaleate + H2O (R03968, EC 4.2.1.33). Catalysed by 3-isopropylmalate/(R)-2-methylmalate dehydratase large subunit: leuC; 3-isopropylmalate/(R)-2-methylmalate dehydratase small subunit: leuD. Then: (2R,3S)-3-Isopropylmalate <=> 2-Isopropylmaleate + H2O (R04001, EC 4.2.1.33). Catalysed by 3-isopropylmalate/(R)-2-methylmalate dehydratase large subunit: leuC; 3-isopropylmalate/(R)-2-methylmalate dehydratase small subunit: leuD.
3. (2R,3S)-3-Isopropylmalate => 4-Methyl-2-oxopentanoate. (2R,3S)-3-Isopropylmalate + NAD+ <=> (2S)-2-Isopropyl-3-oxosuccinate + NADH + H+ (R04426, EC 1.1.1.85). Catalysed by 3-isopropylmalate dehydrogenase: leuB. Then: 4-Methyl-2-oxopentanoate + CO2 <=> (2S)-2-Isopropyl-3-oxosuccinate (R01652). Non-enzymatic.

## Further reactions
- N-Acetyl-L-glutamate => N-Acetyl-L-glutamate 5-phosphate. ATP + N-Acetyl-L-glutamate <=> ADP + N-Acetyl-L-glutamate 5-phosphate (R02649, EC 2.7.2.8). Catalysed by acetylglutamate kinase: argB (ABDK00_016445).
- N-Acetyl-L-glutamate 5-phosphate => N-Acetyl-L-glutamate 5-semialdehyde. N-Acetyl-L-glutamate 5-semialdehyde + Orthophosphate + NADP+ <=> N-Acetyl-L-glutamate 5-phosphate + NADPH + H+ (R03443, EC 1.2.1.38). Catalysed by N-acetyl-gamma-glutamyl-phosphate reductase: argC (ABDK00_004470).
- Oxaloacetate + Acetyl-CoA => Citrate. Citrate + CoA <=> Acetyl-CoA + H2O + Oxaloacetate (R00351, EC 2.3.3.5). Catalysed by 2-methylcitrate synthase: prpC (ABDK00_013375).
- L-Aspartate => 4-Phospho-L-aspartate. ATP + L-Aspartate <=> ADP + 4-Phospho-L-aspartate (R00480, EC 2.7.2.4). Catalysed by aspartate kinase: ABDK00_006415.
- 2-Oxoglutarate => Succinyl-CoA. 2 Reduced ferredoxin + Succinyl-CoA + CO2 + 2 H+ <=> 2 Oxidized ferredoxin + 2-Oxoglutarate + CoA (R01197, EC 1.2.7.11, 1.2.7.3). Catalysed by 2-oxoglutarate/2-oxoacid ferredoxin oxidoreductase subunit beta: ABDK00_016360.
- 2-Oxoglutarate => Succinyl-CoA. 2-Oxoglutarate + CoA + NAD+ <=> Succinyl-CoA + CO2 + NADH + H+ (R08549, EC 1.2.1.105). Catalysed by dihydrolipoyl dehydrogenase: lpdA (ABDK00_011100).
- 2-Oxoadipate => Glutaryl-CoA. 2-Oxoadipate + CoA + NAD+ <=> Glutaryl-CoA + CO2 + NADH + H+ (R01933, EC 1.2.1.-). Catalysed by dihydrolipoyl dehydrogenase: lpdA.
- Pyruvate => Acetyl-CoA. Pyruvate + CoA + NAD+ <=> Acetyl-CoA + CO2 + NADH + H+ (R00209, EC 1.2.1.104). Catalysed by pyruvate dehydrogenase E1 component subunit alpha: pdhA (ABDK00_008650); dihydrolipoyl dehydrogenase: lpdA.
- Pyruvate => Acetyl-CoA. 2 Reduced ferredoxin + Acetyl-CoA + CO2 + 2 H+ <=> 2 Oxidized ferredoxin + Pyruvate + CoA (R01196, EC 1.2.7.11). Catalysed by 2-oxoglutarate/2-oxoacid ferredoxin oxidoreductase subunit beta: ABDK00_016360.
- 3-Methyl-2-oxobutanoic acid => 2-Methylpropanoyl-CoA. 3-Methyl-2-oxobutanoic acid + CoA + NAD+ <=> 2-Methylpropanoyl-CoA + CO2 + NADH + H+ (R01210, EC 1.2.1.25). Catalysed by dihydrolipoyl dehydrogenase: lpdA.
- (S)-3-Methyl-2-oxopentanoic acid => (S)-2-Methylbutanoyl-CoA. (S)-3-Methyl-2-oxopentanoic acid + CoA + NAD+ <=> (S)-2-Methylbutanoyl-CoA + CO2 + NADH + H+ (R03171, EC 1.2.1.25). Catalysed by dihydrolipoyl dehydrogenase: lpdA.
- alpha-Isopropylmalate => (2R,3S)-3-Isopropylmalate. (2R,3S)-3-Isopropylmalate <=> alpha-Isopropylmalate (R10170, EC 4.2.1.33). Catalysed by 3-isopropylmalate/(R)-2-methylmalate dehydratase large subunit: leuC; 3-isopropylmalate/(R)-2-methylmalate dehydratase small subunit: leuD.
- (2R,3S)-3-Isopropylmalate => 4-Methyl-2-oxopentanoate. (2R,3S)-3-Isopropylmalate + NAD+ <=> 4-Methyl-2-oxopentanoate + CO2 + NADH + H+ (R10052, EC 1.1.1.85). Catalysed by 3-isopropylmalate dehydrogenase: leuB.
- 4-Methyl-2-oxopentanoate => 3-Methylbutanoyl-CoA. 4-Methyl-2-oxopentanoate + CoA + NAD+ <=> 3-Methylbutanoyl-CoA + CO2 + NADH + H+ (R01651, EC 1.2.1.25). Catalysed by dihydrolipoyl dehydrogenase: lpdA.
- 2-(2'-Methylthio)ethylmalic acid <=> 3-(2'-Methylthio)ethylmalic acid (R08620, EC 4.2.1.170). Catalysed by 3-isopropylmalate/(R)-2-methylmalate dehydratase large subunit: leuC.
- 2-(3'-Methylthio)propylmalic acid <=> 3-(3'-Methylthio)propylmalic acid (R08624, EC 4.2.1.170). Catalysed by 3-isopropylmalate/(R)-2-methylmalate dehydratase large subunit: leuC.
- 2-(4'-Methylthio)butylmalic acid <=> 3-(4'-Methylthio)butylmalic acid (R08628, EC 4.2.1.170). Catalysed by 3-isopropylmalate/(R)-2-methylmalate dehydratase large subunit: leuC.
- 2-(5'-Methylthio)pentylmalic acid <=> 3-(5'-Methylthio)pentylmalic acid (R08634, EC 4.2.1.170). Catalysed by 3-isopropylmalate/(R)-2-methylmalate dehydratase large subunit: leuC.
- 2-(6'-Methylthio)hexylmalic acid <=> 3-(6'-Methylthio)hexylmalic acid (R08641, EC 4.2.1.170). Catalysed by 3-isopropylmalate/(R)-2-methylmalate dehydratase large subunit: leuC.
- 2-(7'-Methylthio)heptylmalic acid <=> 3-(7'-Methylthio)heptylmalic acid (R08645, EC 4.2.1.170). Catalysed by 3-isopropylmalate/(R)-2-methylmalate dehydratase large subunit: leuC.

## Modules complete in this genome
- Valine/isoleucine biosynthesis, pyruvate => valine / 2-oxobutanoate => isoleucine (M00019)
- Citrate cycle, first carbon oxidation, oxaloacetate => 2-oxoglutarate (M00010)
- Citrate cycle, second carbon oxidation, 2-oxoglutarate => oxaloacetate (M00011)
- Isoleucine biosynthesis, pyruvate => 2-oxobutanoate (M00535)
- Leucine biosynthesis, 2-oxoisovalerate => 2-oxoisocaproate (M00432)
